Carbon fixation pathways in prokaryotes in Riemerella anatipestifer (strain RA-GD)
Subsystem of Path2Models BMID000000142566, a genome-scale metabolic model of Riemerella anatipestifer (strain RA-GD). It holds 20 reactions and 31 genes.
The model assigns no subsystems; reactions are grouped by the KEGG pathway of their KEGG reaction, so a group may be only a fragment of its pathway. Arrows are two-way because the pipeline did not curate directions.

- ADP + phosphate + succinyl-CoA(5-) ⇌ CoA + succinate(2-) + ATP in the intracellular. Succinate:CoA ligase (ADP-forming) (EC 6.2.1.4, 6.2.1.5), encoded by RIA_0618 or RIA_1643. KEGG R00405.
- H(+) + succinate(2-) + FAD ⇌ H(+) + FADH2 + fumarate(2-) in the intracellular. Succinate:(acceptor) oxidoreductase (EC 1.3.5.1, 1.3.99.1), encoded by RIA_1465 or RIA_1466 or RIA_1467. KEGG R00408.
- succinyl-CoA(5-) + (S)-malate ⇌ (S)-malyl-CoA + succinate(2-) in the intracellular. succinyl-CoA:malate CoA-transferase (EC 2.8.3.-), encoded by RIA_0618 or RIA_1643. KEGG R00406.
- H2O + cis-aconitate(3-) ⇌ isocitrate(3-) in the intracellular. isocitrate hydro-lyase (cis-aconitate-forming) (EC 4.2.1.3), encoded by RIA_0372. KEGG R01900.
- CO(2) + 2-oxoglutarate + NADPH ⇌ NADP(+) + isocitrate(3-) in the intracellular. Isocitrate:NADP+ oxidoreductase (decarboxylating) (EC 1.1.1.42), encoded by RIA_2091. KEGG R00267.
- (6R)-5,10-methylenetetrahydrofolate + NADP(+) ⇌ (6R)-5,10-methenyltetrahydrofolate + NADPH in the intracellular. 5,10-methylenetetrahydrofolate:NADP+ oxidoreductase (EC 1.5.1.5), encoded by RIA_1484. KEGG R01220.
- H2O + (6R)-5,10-methenyltetrahydrofolate ⇌ H(+) + 10-formyltetrahydrofolate(2-) in the intracellular. 5,10-Methenyltetrahydrofolate 5-hydrolase (decyclizing) (EC 3.5.4.9, 6.3.4.3), encoded by RIA_1484. KEGG R01655.
- ATP + formate + (6S)-5,6,7,8-tetrahydrofolate ⇌ 10-formyltetrahydrofolate(2-) + ADP + phosphate in the intracellular. Formate:tetrahydrofolate ligase (ADP-forming) (EC 3.5.4.9, 6.3.4.3), encoded by RIA_2074 or RIA_2004 or RIA_2100. KEGG R00943.
- H2O + cis-aconitate(3-) ⇌ citrate in the intracellular. citrate hydro-lyase (cis-aconitate-forming) (EC 4.2.1.3, 4.2.1.4), encoded by RIA_0372. KEGG R01325.
- CoA + citrate + ATP ⇌ acetyl-CoA(4-) + oxaloacetate + ADP + phosphate in the intracellular. acetyl-CoA:oxaloacetate C-acetyltransferase [(pro-S)-carboxymethyl-forming, ADP-phosphorylating] (EC 2.3.3.8, 4.1.3.6), encoded by RIA_1364. KEGG R00352.
- CoA + acetoacetyl-CoA(4-) ⇌ 2 acetyl-CoA(4-) in the intracellular. Acetyl-CoA:acetyl-CoA C-acetyltransferase (EC 2.3.1.16, 2.3.1.9), encoded by RIA_1553. KEGG R00238.
- H(+) + malonyl-CoA(5-) + ADP + phosphate ⇌ acetyl-CoA(4-) + ATP + bicarbonate in the intracellular. Acetyl-CoA:carbon-dioxide ligase (ADP-forming) (EC 6.4.1.2), encoded by RIA_1235 or RIA_1236 or RIA_1312 or RIA_1397. KEGG R00742.
- H(+) + CO(2) + reduced ferredoxin + acetyl-CoA(4-) ⇌ CoA + oxidized ferredoxin + pyruvate in the intracellular. pyruvate:ferredoxin 2-oxidoreductase (CoA-acetylating) (EC 1.2.7.-, 1.2.7.1), encoded by RIA_0433 or RIA_0434 or RIA_1584 or RIA_1663. KEGG R01196.
- 2 H(+) + CO(2) + 2 reduced ferredoxin + succinyl-CoA(5-) ⇌ CoA + 2 oxidized ferredoxin + 2-oxoglutarate in the intracellular. 2-oxoglutarate:ferredoxin oxidoreductase (decarboxylating) (EC 1.2.7.3), encoded by RIA_1584 or RIA_1864 or RIA_1865. KEGG R01197.
- H2O + pyruvate + ATP ⇌ 2 H(+) + AMP + phosphoenolpyruvate + phosphate in the intracellular. ATP:pyruvate,water phosphotransferase (EC 2.7.9.2), encoded by RIA_1257. KEGG R00199.
- H(+) + oxaloacetate + phosphate ⇌ CO(2) + H2O + phosphoenolpyruvate in the intracellular. phosphate:oxaloacetate carboxy-lyase (adding phosphate;phosphoenolpyruvate-forming) (EC 4.1.1.31), encoded by RIA_1953 or RIA_1121. KEGG R00345.
- H(+) + NADH(2-) + oxaloacetate ⇌ NAD(+) + (S)-malate in the intracellular. (S)-malate:NAD+ oxidoreductase (EC 1.1.1.299, 1.1.1.37, 1.1.1.38), encoded by RIA_1625. KEGG R00342.
- H(+) + NADH(2-) + acetoacetyl-CoA(4-) ⇌ (S)-3-hydroxybutanoyl-CoA(4-) + NAD(+) in the intracellular. (S)-3-Hydroxybutanoyl-CoA:NAD+ oxidoreductase (EC 1.1.1.157, 1.1.1.211, 1.1.1.35), encoded by RIA_0081 or RIA_2041. KEGG R01975.
- H2O + crotonoyl-CoA(4-) ⇌ (S)-3-hydroxybutanoyl-CoA(4-) in the intracellular. (S)-3-Hydroxybutanoyl-CoA hydro-lyase (EC 4.2.1.-, 4.2.1.116, 4.2.1.17, 4.2.1.55), encoded by RIA_0788. KEGG R03026.
- H(+) + NADH(2-) + (6R)-5,10-methylenetetrahydrofolate ⇌ 5-methyltetrahydrofolate(2-) + NAD(+) in the intracellular. 5-methyltetrahydrofolate:NAD+ oxidoreductase (EC 1.5.1.20), encoded by RIA_0388. KEGG R07168.

Genes: RIA_0618, RIA_1643, RIA_0372, RIA_1625, RIA_0081, RIA_2041, RIA_1553, RIA_2091, RIA_1953, RIA_1121, RIA_1235, RIA_1236, RIA_1312, RIA_1397, RIA_1465, RIA_1466, RIA_1467, RIA_0388, RIA_1484, RIA_2074, RIA_2004, RIA_2100, RIA_0433, RIA_0434, RIA_1584, RIA_1663, RIA_1364, RIA_1257, RIA_1864, RIA_1865, RIA_0788